One subsystem of AGORA2 Lachnoclostridium sp YL32, a genome-scale metabolic model of Lachnoclostridium sp YL32, version 2.01: 10 reactions and 11 genes.
Reactions are grouped by the subsystem they have in other AGORA2 strains.

reaction | equation | compartment | EC | gene rule | PMID
Citrate Lyase | Citrate -> Acetate + Oxaloacetate | cytoplasm | 4.1.3.6 | A4V08_RS17270 or A4V08_RS17265 or A4V08_RS14400 or A4V08_RS17275 | -
Oxaloacetate synthase, reversible | Citrate + CoA + H+ <-> Acetyl-CoA + H2O + Oxaloacetate | cytoplasm | 2.3.3.1, 2.3.3.3, 4.1.3.7 | A4V08_RS05615 or A4V08_RS01460 | -
phosphoenolpyruvate carboxykinase | ATP + Oxaloacetate <-> ADP + CO2 + Phosphoenolpyruvate | cytoplasm | 4.1.1.49 | A4V08_RS34730 | -
succinate dehyrdogenase | FADH2 + Ubiquinone-8 <-> FAD + Ubiquinol-8 | cytoplasm | 1.3.99.1 | A4V08_RS23075 and unknown gene | -
fumarate reductase | Fumarate + Menaquinol 8 -> Menaquinone 8 + Succinate | cytoplasm | 1.3.99.1 | A4V08_RS23075 or (unknown gene and A4V08_RS23075) | -
succinate dehydrogenase | FAD + Succinate <-> FADH2 + Fumarate | cytoplasm | 1.3.5.2 | unknown gene and A4V08_RS23075 and unknown gene | -
fumarate reductase | 2-Demethylmenaquinol 8 + Fumarate -> 2-Demethylmenaquinone 8 + Succinate | cytoplasm | 1.3.99.1 | A4V08_RS23075 or (A4V08_RS23075 and unknown gene) | -
succinate dehydrogenase (irreversible) | Ubiquinone-8 + Succinate -> Fumarate + Ubiquinol-8 | cytoplasm | 1.3.5.2 | A4V08_RS23075 or (unknown gene and A4V08_RS23075) | -
fumarate reductase | Fumarate + Ubiquinol-8 -> Ubiquinone-8 + Succinate | cytoplasm | 1.3.99.1 | - | -
Fumarase | Fumarate + H2O <-> L-malate | cytoplasm | 4.2.1.2 | A4V08_RS18100 or A4V08_RS18095 or A4V08_RS01010 | -

Genes: A4V08_RS17270, A4V08_RS17265, A4V08_RS14400, A4V08_RS17275, A4V08_RS23075, A4V08_RS18100, A4V08_RS18095, A4V08_RS01010, A4V08_RS05615, A4V08_RS01460, A4V08_RS34730

Subsystem: Citric acid cycle